Lactobacillus sakei strain Probio65 (Tjmoutinho/Lactobacillus): Fructose and mannose metabolism
Organism: Latilactobacillus sakei
9 reactions and 10 genes.
The model file names no subsystems; reactions are grouped by the subsystem or pathway that their identifiers have in BiGG, VMH, KEGG or MetaCyc, so a group may be only a fragment of its pathway.

1. ATP:6-deoxy-L-galactose 1-phosphotransferase, EC 2.7.1.52
   ATP + L-Fucose <-> ADP + H+ + L-Fucose 1-phosphate  (cytosol)
   Genes: 1599__SBML_DOT5SBML_DOT__peg_._275

2. ATP:D-fructose 1-phosphotransferase, EC 2.7.1.3
   ATP + D-Fructose <-> ADP + H+ + D-fructose-1-phosphate  (cytosol)
   Genes: 1599__SBML_DOT5SBML_DOT__peg_._1231

3. ATP:D-fructose-1-phosphate 6-phosphotransferase, EC 2.7.1.56
   ATP + D-fructose-1-phosphate <-> ADP + H+ + D-fructose-1,6-bisphosphate  (cytosol)
   Genes: 1599__SBML_DOT5SBML_DOT__peg_._275 or 1599__SBML_DOT5SBML_DOT__peg_._1921

4. D-Fructose 1-phosphate D-glyceraldehyde-3-phosphate-lyase, EC 4.1.2.13
   D-fructose-1-phosphate <-> Glycerone-phosphate + D-Glyceraldehyde  (cytosol)
   Genes: 1599__SBML_DOT5SBML_DOT__peg_._743

5. L-Rhamnulose-1-phosphate lactaldehyde-lyase, EC 4.1.2.19
   L-Rhamnulose 1-phosphate <-> Glycerone-phosphate + L-Lactaldehyde  (cytosol)
   Genes: 1599__SBML_DOT5SBML_DOT__peg_._1213 or 1599__SBML_DOT5SBML_DOT__peg_._1422

6. ATP:D-glyceraldehyde 3-phosphotransferase, EC 2.7.1.28
   ATP + D-Glyceraldehyde <-> ADP + H+ + Glyceraldehyde3-phosphate  (cytosol)
   Genes: 1599__SBML_DOT5SBML_DOT__peg_._1866

7. L-Rhamnose ketol-isomerase, EC 5.3.1.14
   L-Rhamnose <-> L-Rhamnulose  (cytosol)
   Genes: 1599__SBML_DOT5SBML_DOT__peg_._1212 or 1599__SBML_DOT5SBML_DOT__peg_._1212

8. ATP:L-rhamnulose 1-phosphotransferase, EC 2.7.1.5
   ATP + L-Rhamnulose <-> ADP + H+ + L-Rhamnulose 1-phosphate  (cytosol)
   Genes: 1599__SBML_DOT5SBML_DOT__peg_._1210

9. D-Mannose 6-phosphate 1,6-phosphomutase, EC 5.4.2.8
   D-mannose-6-phosphate <-> D-Mannose1-phosphate  (cytosol)
   Genes: 1599__SBML_DOT5SBML_DOT__peg_._1667